Beta oxidation of branched-chain fatty acids (mitochondrial) in an organism or community that the file does not name
Subsystem of Genome-scale metabolic model for hepatocytes, iHepatocytes2322 (RyanYip-Kat/scCompass), a genome-scale metabolic model of an organism or community that the file does not name. It holds 13 reactions.

1. Medium-Chain Acyl Coenzyme A Dehydrogenase, EC 1.3.8.7, 1.3.8.8
   4(R),8-dimethyl-nonanoyl-CoA + FAD => 4(R),8-dimethyl-trans-2-nonenoyl-CoA + FADH2  (mitochondrion)

2. HMR_3523, EC 4.2.1.17
   4(R),8-dimethyl-trans-2-nonenoyl-CoA + H2O => 3(S)-hydroxy-4(R),8-dimethyl-nonanoyl-CoA  (mitochondrion)

3. HMR_3524, EC 1.1.1.35, 1.1.1.211
   3(S)-hydroxy-4(R),8-dimethyl-nonanoyl-CoA + NAD+ => 3-oxo-4(R),8-dimethyl-nonanoyl-CoA + H+ + NADH  (mitochondrion)

4. HMR_3525, EC 2.3.1.16, 1.1.1.211
   3-oxo-4(R),8-dimethyl-nonanoyl-CoA + CoA => 2(R),6-dimethyl-heptanoyl-CoA + acetyl-CoA  (mitochondrion)

5. HMR_3526, EC 5.1.99.4
   2(R),6-dimethyl-heptanoyl-CoA => 2(S),6-dimethyl-heptanoyl-CoA  (mitochondrion)

6. HMR_3527, EC 1.3.8.7, 1.3.8.8
   2(S),6-dimethyl-heptanoyl-CoA + FAD => 2,6-dimethyl-trans-2-heptenoyl-CoA + FADH2  (mitochondrion)

7. HMR_3528, EC 4.2.1.17
   2,6-dimethyl-trans-2-heptenoyl-CoA + H2O => 3(S)-hydroxy-2(S),6-dimethyl-heptanoyl-CoA  (mitochondrion)

8. HMR_3529, EC 1.1.1.35, 1.1.1.211
   3(S)-hydroxy-2(S),6-dimethyl-heptanoyl-CoA + NAD+ => 3-oxo-(2S)-methylisocapryloyl-CoA + H+ + NADH  (mitochondrion)

9. HMR_3530, EC 2.3.1.16, 1.1.1.211
   3-oxo-(2S)-methylisocapryloyl-CoA + CoA => 4-methyl-pentanoyl-CoA + propanoyl-CoA  (mitochondrion)

10. HMR_3531, EC 1.3.8.7, 1.3.8.8
   4-methyl-pentanoyl-CoA + FAD => 4-methyl-trans-2-pentenoyl-CoA + FADH2  (mitochondrion)

11. HMR_3532, EC 4.2.1.17
   4-methyl-trans-2-pentenoyl-CoA + H2O => 3(S)-hydroxy-4-methyl-pentanoyl-CoA  (mitochondrion)

12. HMR_3533, EC 1.1.1.35, 1.1.1.211
   3(S)-hydroxy-4-methyl-pentanoyl-CoA + NAD+ => 3-oxo-4-methyl-pentanoyl-CoA + H+ + NADH  (mitochondrion)

13. HMR_3534, EC 2.3.1.16, 1.1.1.211
   3-oxo-4-methyl-pentanoyl-CoA + CoA => acetyl-CoA + isobutyryl-CoA  (mitochondrion)